sco_target_model_sco_complete (kaist-sbml/gem): Folate Metabolism
Organism: Streptomyces coelicolor A3(2)
8 reactions and 32 genes.

1. Glycolaldehyde dehydrogenase (GCALDD), EC 1.2.1.21
   NAD+ + Glycolaldehyde + H2O -> NADH + 2 H+ + Glycolate  (cytoplasm)
   Genes: SCO1706 or SCO1174 or SCO7035 or SCO1612 or SCO5657 or SCO5666 or SCO2726 or SCO5679 or SCO7139 or SCO3420 or SCO7436 or SCO4828 or SCO1204 or SCO4780 or SCO6441 or SCO3486 or SCO4913

2. Aminomethyltransferase (FOMETRi), EC 2.1.2.10
   5-Formyltetrahydrofolate + H+ -> H2O + 5,10-Methenyltetrahydrofolate  (cytoplasm)
   Genes: SCO3183

3. methenyltetrahydrofolate cyclohydrolase (MTHFC), EC 1.5.1.15, 3.5.4.9
   5,10-Methenyltetrahydrofolate + H2O <-> 10-Formyltetrahydrofolate + H+  (cytoplasm)
   Genes: SCO4824

4. formyltetrahydrofolate deformylase (FTHFD), EC 3.5.1.10
   10-Formyltetrahydrofolate + H2O -> 5,6,7,8-Tetrahydrofolate + H+ + Formate  (cytoplasm)
   Genes: SCO4403

5. Glycine Cleavage System (GLYCL), EC 1.4.4.2, 1.8.1.4, 2.1.2.10
   5,6,7,8-Tetrahydrofolate + Glycine + NAD+ -> Ammonium + CO2 + NADH + 5,10-Methylenetetrahydrofolate  (cytoplasm)
   Genes: (SCO0884 and SCO3443 and SCO3460 and SCO1378 and SCO5471 and SCO5472) or SCO3443 or SCO3460 or SCO2180 or SCO4919

6. methylenetetrahydrofolate dehydrogenase (NADP) (MTHFD), EC 1.5.1.5
   NADP+ + 5,10-Methylenetetrahydrofolate <-> NADPH + 5,10-Methenyltetrahydrofolate  (cytoplasm)
   Genes: SCO4824

7. Tetrahydrofolate aminomethyltransferase (THFAT), EC 2.1.2.10
   5,10-Methenyltetrahydrofolate + H2O -> 5-Formyltetrahydrofolate + H+  (cytoplasm)
   Genes: SCO5470 or SCO4837 or SCO5364 or SCO5470 or SCO4837 or SCO5364

8. 5,10-methylenetetrahydrofolate reductase (NADH) (MTHFR2), EC 1.5.1.20
   5,10-Methylenetetrahydrofolate + 2 H+ + NADH -> 5-Methyltetrahydrofolate + NAD+  (cytoplasm)
   Genes: SCO2103